One subsystem of KBase model GCF_000006745.1, a genome-scale metabolic model of Vibrio cholerae O1 biovar El Tor str. N16961: 60 reactions and 52 genes.
The model file names no subsystems; reactions are grouped by the subsystem or pathway that their identifiers have in BiGG, VMH, KEGG or MetaCyc, so a group may be only a fragment of its pathway.

1. Transport of dicarboxylates, extracellular, EC 2.A.56.-.-
   H+ [extracellular space] + Fumarate [extracellular space] <-> H+ [cytosol] + Fumarate [cytosol]
   Genes: VC1929

2. Transport of succinate, extracellular, EC 2.A.56.-.-
   Succinate [extracellular space] + H+ [extracellular space] <-> Succinate [cytosol] + H+ [cytosol]
   Genes: VC1929

3. L-methionine R-oxide transport via ABC system
   H2O [cytosol] + ATP [cytosol] + L-methionine R-oxide [extracellular space] -> ADP [cytosol] + Phosphate [cytosol] + H+ [cytosol] + L-methionine R-oxide [cytosol]
   Genes: VC0905 and VC1446 and VC1448 and VC0906

4. Lead (Pb+2) ABC transporter
   H2O [cytosol] + ATP [cytosol] + Pb [cytosol] -> ADP [cytosol] + Phosphate [cytosol] + H+ [cytosol] + Pb [extracellular space]
   Genes: VC1033 and VC2215

5. oligopeptide-transporting ATPase, EC 3.6.3.23, 3.A.1.5.-
   H2O [cytosol] + ATP [cytosol] + L-alanylglycine [extracellular space] -> ADP [cytosol] + Phosphate [cytosol] + H+ [cytosol] + L-alanylglycine [cytosol]
   Genes: VC1095 or VC1093 or VC1094 or (VCA1098 and VC1091)

6. Dipeptide transport via ABC system (ala-thr), EC 3.A.1.5.-
   H2O [cytosol] + ATP [cytosol] + ala-L-Thr-L [extracellular space] -> ADP [cytosol] + Phosphate [cytosol] + H+ [cytosol] + ala-L-Thr-L [cytosol]
   Genes: VC1095 or VC1093 or VC1094 or (VCA1098 and VC1091)

7. phosphate ABC transporter permease protein
   PPi [cytosol] + H+ [cytosol] -> PPi [extracellular space] + H+ [extracellular space]
   Genes: VC2442

8. Transport of putrescine, extracellular
   H+ [extracellular space] + Putrescine [extracellular space] -> H+ [cytosol] + Putrescine [cytosol]
   Genes: VCA1062

9. Dipeptide transport via ABC system (ala-glu), EC 3.A.1.5.-
   H2O [cytosol] + ATP [cytosol] + ala-L-glu-L [extracellular space] -> ADP [cytosol] + Phosphate [cytosol] + H+ [cytosol] + ala-L-glu-L [cytosol]
   Genes: VC1095 or VC1093 or VC1094 or (VCA1098 and VC1091)

10. salicin transport via PEP:Pyr PTS
   Phosphoenolpyruvate [cytosol] + Salicin [extracellular space] <-> Pyruvate [cytosol] + Salicin-6P [cytosol]
   Genes: VC0965

11. glycerol-3-phosphate transport in via proton symport
   H+ [extracellular space] + Glycerol-3-phosphate [extracellular space] <-> H+ [cytosol] + Glycerol-3-phosphate [cytosol]
   Genes: VCA0137

12. Branched chain amino acid:H+ symporter (Leucine)
   H+ [extracellular space] + L-Leucine [extracellular space] <-> H+ [cytosol] + L-Leucine [cytosol]
   Genes: VC0662

13. oligopeptide-transporting ATPase, EC 3.6.3.23, 3.A.1.5.-
   H2O [cytosol] + ATP [cytosol] + Cys-Gly [extracellular space] -> ADP [cytosol] + Phosphate [cytosol] + H+ [cytosol] + Cys-Gly [cytosol]
   Genes: VC1095 or VC1093 or VC1094 or (VCA1098 and VC1091)

14. oligopeptide-transporting ATPase, EC 3.6.3.23, 3.A.1.5.-
   H2O [cytosol] + ATP [cytosol] + Gly-Met [extracellular space] -> ADP [cytosol] + Phosphate [cytosol] + H+ [cytosol] + Gly-Met [cytosol]
   Genes: VC1095 or VC1093 or VC1094 or (VCA1098 and VC1091)

15. cytochrome oxidase bo3 (ubiquinol-8: 2.5 protons)
   0.5 O2 [cytosol] + 2.5 H+ [cytosol] + Ubiquinol-8 [cytosol] -> H2O [cytosol] + 2.5 H+ [extracellular space] + Ubiquinone-8 [cytosol]
   Genes: (VCA0873 and VC1571 and VCA0872 and VC1570 and VC1844 and VC1843) or VC2091 or (VC0574 and VC0573) or (VC1180 and VC1181)

16. Hexadecanoate transport via proton symport
   H+ [extracellular space] + Palmitate [extracellular space] <-> H+ [cytosol] + Palmitate [cytosol]
   Genes: VCA0862 and VC1043 and VC1042

17. oligopeptide-transporting ATPase, EC 3.6.3.23, 3.A.1.5.-
   H2O [cytosol] + ATP [cytosol] + ala-L-asp-L [extracellular space] -> ADP [cytosol] + Phosphate [cytosol] + H+ [cytosol] + ala-L-asp-L [cytosol]
   Genes: VC1095 or VC1093 or VC1094 or (VCA1098 and VC1091)

18. Branched chain amino acid:H+ symporter (Isoleucine)
   H+ [extracellular space] + L-Isoleucine [extracellular space] <-> H+ [cytosol] + L-Isoleucine [cytosol]
   Genes: VC0662

19. Gly-Phe ABC transporters, EC 3.A.1.5.-
   H2O [cytosol] + ATP [cytosol] + Gly-Phe [extracellular space] -> ADP [cytosol] + Phosphate [cytosol] + H+ [cytosol] + Gly-Phe [cytosol]
   Genes: VC1095 or VC1093 or VC1094 or (VCA1098 and VC1091)

20. SERt2, EC 2.A.42.-.-
   L-Serine [extracellular space] + H+ [extracellular space] <-> L-Serine [cytosol] + H+ [cytosol]
   Genes: VC1658 and VC1301

21. Gly-Cys ABC transporters, EC 3.A.1.5.-
   H2O [cytosol] + ATP [cytosol] + Gly-Cys [extracellular space] -> ADP [cytosol] + Phosphate [cytosol] + H+ [cytosol] + Gly-Cys [cytosol]
   Genes: VC1095 or VC1093 or VC1094 or (VCA1098 and VC1091)

22. Xanthine ion-coupled transport, EC 2.A.40.-.-
   H+ [extracellular space] + XAN [extracellular space] <-> H+ [cytosol] + XAN [cytosol]
   Genes: VC2712

23. oligopeptide-transporting ATPase, EC 3.6.3.23, 3.A.1.5.-
   H2O [cytosol] + ATP [cytosol] + Gly-Gln [extracellular space] -> ADP [cytosol] + Phosphate [cytosol] + H+ [cytosol] + Gly-Gln [cytosol]
   Genes: VC1095 or VC1093 or VC1094 or (VCA1098 and VC1091)

24. ATP phosphohydrolase (vitamin B12-importing), EC 3.6.3.33
   H2O [cytosol] + ATP [cytosol] + Vitamin B12r [extracellular space] -> ADP [cytosol] + Phosphate [cytosol] + H+ [cytosol] + Vitamin B12r [cytosol]
   Genes: VC1245 and VC2381 and VC1244

25. monosaccharide-transporting ATPase, EC 3.6.3.17
   H2O [cytosol] + ATP [cytosol] + Thyminose [extracellular space] -> ADP [cytosol] + Phosphate [cytosol] + H+ [cytosol] + Thyminose [cytosol]
   Genes: VCA0130 and VCA0129 and VCA0128 and VCA0127

26. Inorganic phosphate transporter, EC 2.A.20.-.-
   Phosphate [cytosol] + H+ [cytosol] -> Phosphate [extracellular space] + H+ [extracellular space]
   Genes: VC2442

27. L-tryptophan transport in via proton symport, EC 2.A.3.1.-
   L-Tryptophan [extracellular space] + H+ [extracellular space] <-> L-Tryptophan [cytosol] + H+ [cytosol]
   Genes: VCA0160

28. Gly-Try ABC transporters, EC 3.A.1.5.-
   H2O [cytosol] + ATP [cytosol] + Gly-Tyr [extracellular space] -> ADP [cytosol] + Phosphate [cytosol] + H+ [cytosol] + Gly-Tyr [cytosol]
   Genes: VC1095 or VC1093 or VC1094 or (VCA1098 and VC1091)

29. Proton sodium antiport
   H+ [cytosol] + Na+ [extracellular space] <-> H+ [extracellular space] + Na+ [cytosol]
   Genes: VC1627

30. Tetradecanoate transport via proton symport
   H+ [extracellular space] + Myristic acid [extracellular space] <-> H+ [cytosol] + Myristic acid [cytosol]
   Genes: VCA0862 and VC1043 and VC1042

31. cobalt transport in/out via permease (no H+)
   Co2+ [cytosol] <-> Co2+ [extracellular space]
   Genes: VC2334

32. L-methionine S-oxide transport via ABC system
   H2O [cytosol] + ATP [cytosol] + L-Methionine S-oxide [extracellular space] -> ADP [cytosol] + Phosphate [cytosol] + H+ [cytosol] + L-Methionine S-oxide [cytosol]
   Genes: VC0906 and VC1446 and VC1448 and VC0905

33. oligopeptide-transporting ATPase, EC 3.6.3.23, 3.A.1.5.-
   H2O [cytosol] + ATP [cytosol] + Ala-Leu [extracellular space] -> ADP [cytosol] + Phosphate [cytosol] + H+ [cytosol] + Ala-Leu [cytosol]
   Genes: VC1095 or VC1093 or VC1094 or (VCA1098 and VC1091)

34. nitrate-transporting ATPase, EC 3.6.3.26, 7.3.2.e
   H2O [cytosol] + ATP [cytosol] + Nitrate [extracellular space] -> ADP [cytosol] + Phosphate [cytosol] + H+ [cytosol] + Nitrate [cytosol]
   Genes: VC1369

35. oligopeptide-transporting ATPase, EC 3.6.3.23
   H2O [cytosol] + ATP [cytosol] + gly-asp-L [extracellular space] -> ADP [cytosol] + Phosphate [cytosol] + H+ [cytosol] + gly-asp-L [cytosol]
   Genes: VC1095 or VC1093 or VC1094 or (VCA1098 and VC1091)

36. Hypoxanthine ion-coupled transport
   H+ [extracellular space] + HYXN [extracellular space] <-> H+ [cytosol] + HYXN [cytosol]
   Genes: VC2278

37. Dipeptide transport via ABC system (gly-pro-L), EC 3.A.1.5.-
   H2O [cytosol] + ATP [cytosol] + gly-pro-L [extracellular space] -> ADP [cytosol] + Phosphate [cytosol] + H+ [cytosol] + gly-pro-L [cytosol]
   Genes: VC1095 or VC1093 or VC1094 or (VCA1098 and VC1091)

38. sulfate transport in via proton symport, EC 2.A.53.-.-
   Sulfate [extracellular space] + H+ [extracellular space] <-> Sulfate [cytosol] + H+ [cytosol]
   Genes: VCA0077 and VC2031

39. D-ribose transport out via ABC system, EC 3.A.1.2.-
   H2O [cytosol] + ATP [cytosol] + D-Ribose [cytosol] -> ADP [cytosol] + Phosphate [cytosol] + H+ [cytosol] + D-Ribose [extracellular space]
   Genes: VCA0128 and VCA0129 and VCA0130 and VCA0127

40. Gly-Leu ABC transporters, EC 3.A.1.5.-
   H2O [cytosol] + ATP [cytosol] + Gly-Leu [extracellular space] -> ADP [cytosol] + Phosphate [cytosol] + H+ [cytosol] + Gly-Leu [cytosol]
   Genes: VC1095 or VC1093 or VC1094 or (VCA1098 and VC1091)

41. TYRt6, EC 2.A.3.1.-
   H+ [extracellular space] + L-Tyrosine [extracellular space] <-> H+ [cytosol] + L-Tyrosine [cytosol]
   Genes: VCA0772

42. O2 transport via diffusion
   O2 [extracellular space] <-> O2 [cytosol]

43. Vitamin ABC transport
   H2O [cytosol] + ATP [cytosol] + Vitamin B12 [extracellular space] -> ADP [cytosol] + Phosphate [cytosol] + H+ [cytosol] + Vitamin B12 [cytosol]
   Genes: VC1245 and VC2381 and VC1244

44. choline transport via proton symport
   H+ [extracellular space] + Choline [extracellular space] <-> H+ [cytosol] + Choline [cytosol]
   Genes: VC1279

45. Dipeptide transport via ABC system (gly-glu)
   H2O [cytosol] + ATP [cytosol] + gly-glu-L [extracellular space] -> ADP [cytosol] + Phosphate [cytosol] + H+ [cytosol] + gly-glu-L [cytosol]
   Genes: VC1095 or VC1093 or VC1094 or (VCA1098 and VC1091)

46. L-valine transport in via proton symport
   H+ [extracellular space] + L-Valine [extracellular space] <-> H+ [cytosol] + L-Valine [cytosol]
   Genes: VC0662

47. oligopeptide-transporting ATPase, EC 3.6.3.23, 3.A.1.5.-
   H2O [cytosol] + ATP [cytosol] + Ala-Gln [extracellular space] -> ADP [cytosol] + Phosphate [cytosol] + H+ [cytosol] + Ala-Gln [cytosol]
   Genes: VC1095 or VC1093 or VC1094 or (VCA1098 and VC1091)

48. Uracil permease, EC 2.A.40.-.-
   H+ [extracellular space] + Uracil [extracellular space] <-> H+ [cytosol] + Uracil [cytosol]
   Genes: VC2171

49. Dipeptide transport via ABC system (met-ala), EC 3.A.1.5.-
   H2O [cytosol] + ATP [cytosol] + met-L-ala-L [extracellular space] -> ADP [cytosol] + Phosphate [cytosol] + H+ [cytosol] + met-L-ala-L [cytosol]
   Genes: VC1095 or VC1093 or VC1094 or (VCA1098 and VC1091)

50. Dipeptide transport via ABC system (gly-asn), EC 3.A.1.5.-
   H2O [cytosol] + ATP [cytosol] + gly-asn-L [extracellular space] -> ADP [cytosol] + Phosphate [cytosol] + H+ [cytosol] + gly-asn-L [cytosol]
   Genes: VC1095 or VC1093 or VC1094 or (VCA1098 and VC1091)

51. Octadecanoate transport via proton symport
   H+ [extracellular space] + ocdca [extracellular space] <-> H+ [cytosol] + ocdca [cytosol]
   Genes: VCA0862 and VC1043 and VC1042

52. oligopeptide-transporting ATPase, EC 3.6.3.23, 3.A.1.5.-
   H2O [cytosol] + ATP [cytosol] + Ala-His [extracellular space] -> ADP [cytosol] + Phosphate [cytosol] + H+ [cytosol] + Ala-His [cytosol]
   Genes: VC1095 or VC1093 or VC1094 or (VCA1098 and VC1091)

53. CO2 transporter via diffusion
   CO2 [extracellular space] <-> CO2 [cytosol]

54. Ammonia transport via diffusion
   NH3 [extracellular space] -> NH3 [cytosol]

55. transport of 4-hydroxybenzyl alcohol [extraorganism-cytosol](passive)
   4-Hydroxy-benzylalcohol [cytosol] -> 4-Hydroxy-benzylalcohol [extracellular space]

56. chlorideion transport out via diffusion
   Cl- [extracellular space] -> Cl- [cytosol]

57. Copper transport via ABC system
   H2O [cytosol] + ATP [cytosol] + Cu2+ [extracellular space] -> ADP [cytosol] + Phosphate [cytosol] + Cu2+ [cytosol] + H+ [cytosol]
   Genes: VC1033 and VC1437 and VC2215

58. Copper-transporting ATPase, EC 3.6.3.-, 3.6.3.4, 3.A.3.-.-
   H2O [cytosol] + ATP [cytosol] + Cu2+ [cytosol] -> ADP [cytosol] + Phosphate [cytosol] + Cu2+ [extracellular space] + H+ [cytosol]
   Genes: VC1033 and VC1437 and VC2215

59. Mg2+-importing ATPase, EC 3.6.3.2, 7.2.2.m
   H2O [cytosol] + ATP [cytosol] + Mg [extracellular space] -> ADP [cytosol] + Phosphate [cytosol] + H+ [cytosol] + Mg [cytosol]

60. magnesium transport in/out via permease (no H+), EC 1.A.35.-.-
   Mg [cytosol] <-> Mg [extracellular space]
   Genes: VC2334

Subsystem: Transport